# Cardiolipin Biosynthesis CL(14:0/15:1(9Z)/15:1(9Z)/16:0) (PW008889)

Organism: Saccharomyces cerevisiae S288C
Source: YMDB

## Proteins
Probable 1-acyl-sn-glycerol-3-phosphate acyltransferase (SLC1, YDL052C, P33333); Glycerol-3-phosphate O-acyltransferase 1 (GPT1, YBL011W, P32784); Glycerol-3-phosphate O-acyltransferase 2 (GPT2, YKR067W, P36148); Lysophospholipid acyltransferase (ALE1, YOR175C, Q08548); CDP-diacylglycerol--glycerol-3-phosphate 3-phosphatidyltransferase (PGS1, YCL004W, P25578); Phosphatidate cytidylyltransferase (CDS1, YBR029C, P38221); Cardiolipin synthase (CRD1, YDL142C, Q07560); Lipase 5 (TGL5, YOR081C, Q12043); Lipase 4 (TGL4, YKR089C, P36165); Phosphatidylglycerophosphatase GEP4, mitochondrial (GEP4, YHR100C, P38812); Taz1p (N1NWI7); Cld1p (N1P9W4); Mitochondrial distribution and morphology protein 35 (MDM35, YKL053C-A, O60200); Mitochondrial distribution and morphology protein 10 (MDM10, YAL010C, P18409); Maintenance of mitochondrial morphology protein 1 (MMM1, YLL006W, P41800); Mitochondrial distribution and morphology protein 34 (MDM34, YGL219C, P53083); Phosphatidate cytidylyltransferase, mitochondrial (TAM41, YGR046W, P53230); Protein UPS1, mitochondrial (UPS1, YLR193C, Q05776); Lysophosphatidic acid:oleoyl-CoA acyltransferase 1 (LOA1, YPR139C, Q06508); Mitochondrial distribution and morphology protein 12 (MDM12, YOL009C, Q92328)

## Metabolites
Coenzyme A; Glycerol 3-phosphate; Pyrophosphate; LPA(16:0/0:0); Cytidine triphosphate; Palmityl-CoA; Dihydroxyacetone phosphate; Cytidine monophosphate; NADPH; NADP; hexadec-2-enoyl-CoA; palmitoyl-CoA; hydron; water; phosphate; PA(16:0/16:1(9Z)); CL(14:0/15:1(9Z)/15:1(9Z)/16:0); 1-MLCL(0:0/15:1(9Z)/15:1(9Z)/16:0); 2-MLCL(15:1(9Z)/15:1(9Z)/16:0/0:0); CDP-DG(14:0/15:1(9Z)); CDP-DG(15:1(9Z)/16:0); PA(14:0/15:1(9Z)); PGP(16:0/16:0); PG(16:0/16:0); Glycerone phosphate

## Reactions of these enzymes among the pathway's metabolites
1. PA(14:0/15:1(9Z)) + Hydrogen Ion + Cytidine triphosphate => Pyrophosphate + CDP-DG(14:0/15:1(9Z)); enzyme: Phosphatidate cytidylyltransferase (CDS1), Phosphatidate cytidylyltransferase, mitochondrial (TAM41)
2. CDP-DG(14:0/15:1(9Z)) + Glycerol 3-phosphate => PGP(16:0/16:0) + Hydrogen Ion + Cytidine monophosphate; enzyme: CDP-diacylglycerol--glycerol-3-phosphate 3-phosphatidyltransferase (PGS1)
3. PGP(16:0/16:0) + water => phosphate + PG(16:0/16:0); enzyme: Phosphatidylglycerophosphatase GEP4, mitochondrial (GEP4)
4. PG(16:0/16:0) + CDP-DG(15:1(9Z)/16:0) => Cytidine monophosphate + Hydrogen Ion + CL(14:0/15:1(9Z)/15:1(9Z)/16:0); enzyme: Cardiolipin synthase (CRD1)
5. CL(14:0/15:1(9Z)/15:1(9Z)/16:0) => 1-MLCL(0:0/15:1(9Z)/15:1(9Z)/16:0); enzyme: Cld1p (N1P9W4)
6. 2-MLCL(15:1(9Z)/15:1(9Z)/16:0/0:0) => CL(14:0/15:1(9Z)/15:1(9Z)/16:0); enzyme: Taz1p (N1NWI7)